Pathway: Two-component system - Bifidobacterium animalis subsp. lactis B420
KEGG pathway blw02020
Organism: Bifidobacterium animalis subsp. lactis B420 (Prokaryotes > Bacteria > Actinomycetota > Bifidobacterium)
Genes are placed on KEGG's reference pathway by orthology. The organism may not use every step.
Class: Environmental Information Processing > Signal transduction

Interactions and regulation (reference wiring, genes placed by orthology):
* Key: -> activation, -| inhibition, => induced expression, =| repressed expression, --- binding, -+- dissociation, ..> indirect effect, -/- lost interaction, ... state change.
* Orthophosphate is linked to phoR/W7Y_0453 [senX3] (relation type not given)
* phoR/W7Y_0453 [senX3] -> W7Y_0344 [regX3] (phosphorylation)
* W7Y_0344 [regX3] => W7Y_0345 [pstS]; phoR/W7Y_0453 [senX3]
* W7Y_0188 [glnD] -> W7Y_0187 [glnB]

Genes:
* phoR (W7Y_0343): Phosphate regulon sensor protein PhoR (SphS) [K07768; EC 2.7.13.3]
* W7Y_0453: histidine kinase sensor of two component system [K07768; EC 2.7.13.3]
* W7Y_0344: response regulator of two-component system [K07776]
* W7Y_0345: phosphate-binding transport protein of ABC transporter system [K02040]
* W7Y_0100: hypothetical protein [K08372; EC 3.4.21.-]
* dnaA (W7Y_0001): Chromosomal replication initiator protein DnaA [K02313]
* W7Y_0555: putative two-component system response regulator [K07684]
* W7Y_1172: response regulator containing a CheY-like receiver domain and a HTH DNA-binding domain [K07693]
* cpaF (W7Y_0201): Flp pilus assembly protein, ATPase CpaF [K02283; EC 7.4.2.8]
* W7Y_0202: hypothetical protein [K12510]
* W7Y_0188: [Protein-PII] uridylyltransferase [K00990; EC 2.7.7.59]
* W7Y_0187: Nitrogen regulatory protein P-II [K04751]
* W7Y_1222: Glutamine synthetase type I [K01915; EC 6.3.1.2]
* W7Y_0702: Glutamine synthetase type I [K01915; EC 6.3.1.2]
* W7Y_1361: cAMP-binding protein [K10914]
* W7Y_0462: Low molecular weight protein tyrosine phosphatase [K25307; EC 3.1.3.48]
* wzb (W7Y_1407): Low molecular weight protein-tyrosine-phosphatase Wzb [K25307; EC 3.1.3.48]
